Model Exported from COBRA Toolbox (emilpaulitz/PCM): MetaCyc:Calvin-Benson-Bassham cycle
Organism: an organism or community that the file does not name
11 reactions and 37 genes.

1. D-Fructose-1,6-bisphosphate 1-phosphohydrolase (R00762), EC 3.1.3.11
   H2O, water + Fructose 1,6-bisphosphate → Orthophosphate + 2 H+, proton + D-Fructose 6-phosphate  (chloroplast)
   Genes: LOC101260852 or LOC101264273 or lcl_NC_015446.3_prot_XP_004246365.1_766

2. D-glyceraldehyde-3-phosphate:NADP+ oxidoreductase (phosphorylating) (R01063), EC 1.2.1.13, 1.2.1.59
   Nicotinamide adenine dinucleotide phosphate - reduced + H+, proton + 3-Phospho-D-glyceroyl phosphate → Nicotinamide adenine dinucleotide phosphate + Orthophosphate + Glyceraldehyde 3-phosphate  (chloroplast)
   Genes: ((lcl_NC_015439.3_prot_XP_004231523.1_167 or lcl_NC_015441.3_prot_XP_004236849.1_456) and (lcl_NC_015441.3_prot_XP_004238446.3_3074 or lcl_NC_015449.3_prot_XP_004253122.1_2062)) or ((lcl_NC_015441.3_prot_XP_004238446.3_3074 or lcl_NC_015449.3_prot_XP_004253122.1_2062) and (lcl_NC_015439.3_prot_XP_004231523.1_167 or lcl_NC_015441.3_prot_XP_004236849.1_456))

3. D-glyceraldehyde-3-phosphate aldose-ketose-isomerase (R01015), EC 5.3.1.1
   Glyceraldehyde 3-phosphate ⇌ Dihydroxyacetone phosphate  (chloroplast)
   Genes: LOC101246286 or LOC101250846 or lcl_NC_015438.3_prot_XP_004230885.1_4602

4. D-fructose-1,6-bisphosphate D-glyceraldehyde-3-phosphate-lyase (glycerone-phosphate-forming) (R01068), EC 4.1.2.13
   Fructose 1,6-bisphosphate ⇌ 4 H+, proton + Dihydroxyacetone phosphate + Glyceraldehyde 3-phosphate  (chloroplast)
   Genes: LOC101264821 or SlFBA1 or SlFBA2 or SlFBA3 or lcl_NC_015438.3_prot_NP_001333903.1_4533 or lcl_NC_015439.3_prot_NP_001294934.1_2637 or lcl_NC_015439.3_prot_NP_001333905.1_596 or lcl_NC_015442.3_prot_XP_004238877.1_428

5. D-Fructose 6-phosphate:D-glyceraldehyde-3-phosphate glycolaldehyde transferase (R01067), EC 2.2.1.1
   D-Fructose 6-phosphate + Glyceraldehyde 3-phosphate ⇌ 2 H+, proton + Xylulose 5-phosphate + Erythrose 4-phosphate  (chloroplast)
   Genes: LOC101245299 or LOC101265735 or lcl_NC_015442.3_prot_XP_004240048.1_1764 or lcl_NC_015447.3_prot_XP_004248560.1_711

6. D-Ribulose-5-phosphate 3-epimerase (R01529), EC 5.1.3.1
   Ribulose 5-phosphate ⇌ Xylulose 5-phosphate  (chloroplast)
   Genes: LOC101264109 or lcl_NC_015440.3_prot_NP_001333814.1_2835

7. sedoheptulose 1,7-bisphosphate D-glyceraldehyde-3-phosphate-lyase (R01829), EC 4.1.2.13
   Sedoheptulose 1,7-bisphosphate ⇌ Dihydroxyacetone phosphate + Erythrose 4-phosphate  (chloroplast)
   Genes: LOC101264821 or SlFBA1 or SlFBA2 or SlFBA3 or lcl_NC_015438.3_prot_NP_001333903.1_4533 or lcl_NC_015439.3_prot_NP_001294934.1_2637 or lcl_NC_015439.3_prot_NP_001333905.1_596 or lcl_NC_015442.3_prot_XP_004238877.1_428

8. Sedoheptulose 1,7-bisphosphate 1-phosphohydrolase (R01845), EC 3.1.3.11, 3.1.3.37
   H2O, water + Sedoheptulose 1,7-bisphosphate → Orthophosphate + Sedoheptulose 7-phosphate  (chloroplast)
   Genes: LOC101260852 or LOC101264273 or SBPase or lcl_NC_015442.3_prot_NP_001234585.1_1943

9. Ru5P kinase (Ru5PK_h), EC 2.7.1.19
   Adenosine 5-triphosphate + Ribulose 5-phosphate → Adenosine 5-diphosphate + H+, proton + Ribulose 1,5-bisphosphate  (chloroplast)
   Genes: LOC101255322 or lcl_NC_015445.3_prot_XP_004245935.1_1841

10. ATP:3-phospho-D-glycerate 1-phosphotransferase (R01512), EC 2.7.2.3
   Adenosine 5-triphosphate + 3-Phosphoglycerate ⇌ Adenosine 5-diphosphate + 3-Phospho-D-glyceroyl phosphate  (chloroplast)
   Genes: LOC101253805 or lcl_NC_015444.3_prot_NP_001316520.1_2730 or lcl_NC_015444.3_prot_NP_001316521.1_2731 or lcl_NC_015444.3_prot_XP_004243968.1_2732

11. RuBisCO (RBC_h), EC 4.1.1.39
   H2O, water + CO2, carbon dioxide + Ribulose 1,5-bisphosphate → 2 H+, proton + 2 3-Phosphoglycerate + rubisco carboxylation/oxygenation constraint  (chloroplast)
   Genes: (lcl_NC_007898.3_prot_YP_008563096.1_30 and At1g67090) or (lcl_NC_007898.3_prot_YP_008563096.1_30 and At5g38410) or (lcl_NC_007898.3_prot_YP_008563096.1_30 and At5g38420) or (lcl_NC_007898.3_prot_YP_008563096.1_30 and At5g38430)